Tryptophan metabolism in Streptococcus pneumoniae 3063 00
Subsystem of AGORA2 Streptococcus pneumoniae 3063 00, a genome-scale metabolic model of Streptococcus pneumoniae 3063 00, version 2.01. It holds 8 reactions and 11 genes.

1. anthranilate synthase (ANS), EC 4.1.3.27
   chorismate + L-glutamine => anthranilate + L-glutamate + H+ + Pyruvate  (cytosol)
   Genes: 760876.3.1707_2.peg or 760876.3.1708_1.peg

2. anthranilate phosphoribosyltransferase (ANPRT), EC 2.4.2.18
   anthranilate + 5-Phospho-alpha-D-ribose 1-diphosphate => Diphosphate + N-(5-Phospho-D-ribosyl)anthranilate  (cytosol)
   Genes: 760876.3.1706_5.peg

3. phosphoribosylanthranilate isomerase (PRAI), EC 5.3.1.24
   N-(5-Phospho-D-ribosyl)anthranilate <=> 1-(2-Carboxyphenylamino)-1-deoxy-D-ribulose 5-phosphate  (cytosol)
   Genes: 760876.3.1704_6.peg

4. indole-3-glycerol-phosphate synthase (IGPS), EC 4.1.1.48
   1-(2-Carboxyphenylamino)-1-deoxy-D-ribulose 5-phosphate + H+ => C-(3-Indolyl)-glycerol 3-phosphate + CO2 + H2O  (cytosol)
   Genes: 760876.3.1705_9.peg

5. tryptophan synthase (indoleglycerol phosphate) (TRPS1), EC 4.2.1.20
   C-(3-Indolyl)-glycerol 3-phosphate + L-serine => Glyceraldehyde 3-phosphate + H2O + L-tryptophan  (cytosol)
   Genes: 760876.3.1702_10.peg or 760876.3.1703_11.peg

6. (1S,2R)-1-C-(indol-3-yl)glycerol 3-phosphate (TRPS3r), EC 4.2.1.20
   C-(3-Indolyl)-glycerol 3-phosphate <=> Glyceraldehyde 3-phosphate + Indole  (cytosol)
   Genes: SPAR135_RS11260 and SPAR135_RS11265

7. tryptophan synthase (indole) (TRPS2), EC 4.2.1.122, 4.2.1.20
   Indole + L-serine => H2O + L-tryptophan  (cytosol)
   Genes: SPAR135_RS11265 and SPAR135_RS11260

8. anthranilate synthase 2 (ANS2), EC 4.1.3.27
   chorismate + Ammonium => anthranilate + H2O + H+ + Pyruvate  (cytosol)
   Genes: SPAR135_RS11290 and SPAR135_RS11285

Genes: 760876.3.1706_5.peg, 760876.3.1707_2.peg, 760876.3.1708_1.peg, SPAR135_RS11290, SPAR135_RS11285, 760876.3.1705_9.peg, 760876.3.1704_6.peg, 760876.3.1702_10.peg, 760876.3.1703_11.peg, SPAR135_RS11265, SPAR135_RS11260